One subsystem of Model Exported from COBRA Toolbox (hongzhonglu/yeast_GEM_multi_omics_analysis), a genome-scale metabolic model of Saccharomyces cerevisiae S288C: 4 reactions and 5 genes.

- (R,R)-2,3-butanediol + NAD ⇌ (R)-acetoin + H+ + NADH in the cytoplasm. (R,R)-butanediol dehydrogenase, encoded by BDH1 [YAL060W].
- 2 acetaldehyde → (R)-acetoin in the cytoplasm. acetaldehyde condensation, encoded by PDC6 [YGR087C] or PDC1 [YLR044C] or PDC5 [YLR134W].
- ATP + CoA + acetoacetate → acetoacetyl-CoA + AMP + diphosphate in the cytoplasm. Acetoacetate:CoA ligase (AMP-forming), no gene assigned.
- NAD + meso-2,3-butanediol ⇌ H+ + NADH + acetoin in the cytoplasm. meso-2,3-butanediol dehydrogenase, encoded by BDH2 [YAL061W] or BDH1 [YAL060W]. New rxns from databases curation (PR #304)

Genes: BDH1, PDC6, PDC1, PDC5, BDH2

Subsystem: Butanoate metabolism